Model Exported from COBRA Toolbox (emilpaulitz/PCM): MetaCyc:lysine degradation III
Organism: an organism or community that the file does not name
8 reactions and 8 genes.

1. 2-oxoadipate dehydrogenase complex (R01933_EXP_1)
   3 H+, proton + 2-Oxoadipate + CoA + NAD+ -> NADH + Glutaryl-CoA + CO2, carbon dioxide  (chloroplast)
   Genes: ATYo_0_1G22040
   Note: Imported from aragem model, gpr from Uniprot

2. 2-oxoadipate dehydrogenase complex (R01933_EXP_2)
   3 H+, proton + 2-Oxoadipate + CoA + NAD+ -> NADH + Glutaryl-CoA + CO2, carbon dioxide  (chloroplast)
   Genes: ATYo_0_1G25310
   Note: Imported from aragem model, gpr from Uniprot

3. 2-oxoadipate dehydrogenase complex (R01933_EXP_3)
   3 H+, proton + 2-Oxoadipate + CoA + NAD+ -> NADH + Glutaryl-CoA + CO2, carbon dioxide  (chloroplast)
   Genes: ATYo_0_1G42180
   Note: Imported from aragem model, gpr from Uniprot

4. 2-oxoadipate dehydrogenase complex (R01933_EXP_4)
   3 H+, proton + 2-Oxoadipate + CoA + NAD+ -> NADH + Glutaryl-CoA + CO2, carbon dioxide  (chloroplast)
   Genes: ATYo_0_1G52750
   Note: Imported from aragem model, gpr from Uniprot

5. 2-oxoadipate dehydrogenase complex (R01933_EXP_5)
   3 H+, proton + 2-Oxoadipate + CoA + NAD+ -> NADH + Glutaryl-CoA + CO2, carbon dioxide  (chloroplast)
   Genes: ATYo_0_1G71650
   Note: Imported from aragem model, gpr from Uniprot

6. 2-oxoadipate dehydrogenase complex (R01933_EXP_6)
   3 H+, proton + 2-Oxoadipate + CoA + NAD+ -> NADH + Glutaryl-CoA + CO2, carbon dioxide  (chloroplast)
   Genes: ATYo_0_3G20850
   Note: Imported from aragem model, gpr from Uniprot

7. 2-oxoadipate dehydrogenase complex (R01933_EXP_7)
   3 H+, proton + 2-Oxoadipate + CoA + NAD+ -> NADH + Glutaryl-CoA + CO2, carbon dioxide  (chloroplast)
   Genes: ATYo_0_3G35610
   Note: Imported from aragem model, gpr from Uniprot

8. 2-oxoadipate dehydrogenase complex (R01933_EXP_8)
   3 H+, proton + 2-Oxoadipate + CoA + NAD+ -> NADH + Glutaryl-CoA + CO2, carbon dioxide  (chloroplast)
   Genes: ATYo_0_3G51630
   Note: Imported from aragem model, gpr from Uniprot

Genes: ATYo_0_1G22040, ATYo_0_1G25310, ATYo_0_1G42180, ATYo_0_1G52750, ATYo_0_1G71650, ATYo_0_3G20850, ATYo_0_3G35610, ATYo_0_3G51630